One subsystem of Lactobacillus parabuchneri strain IPLA 11150 (Tjmoutinho/Lactobacillus), a genome-scale metabolic model of Lentilactobacillus parabuchneri: 18 reactions and 28 genes.
The model file names no subsystems; reactions are grouped by the subsystem or pathway that their identifiers have in BiGG, VMH, KEGG or MetaCyc, so a group may be only a fragment of its pathway.

- ATP + L-Aspartate ⇌ ADP + 4-Phospho-L-aspartate in the cytosol. ATP:L-aspartate 4-phosphotransferase (EC 2.7.2.4), encoded by (152331_._12_._peg_._1968 or 152331_._12_._peg_._2296) or 152331_._12_._peg_._1278.
- NADPH + H+ + 4-Phospho-L-aspartate → NADP + Phosphate + L-Aspartate4-semialdehyde in the cytosol. L-Aspartate-4-semialdehyde:NADP+ oxidoreductase (phosphorylating) (EC 1.2.1.11), encoded by 152331_._12_._peg_._1960 or 152331_._12_._peg_._1960.
- NAD + L-Homoserine ⇌ NADH + H+ + L-Aspartate4-semialdehyde in the cytosol. L-Homoserine:NAD+ oxidoreductase (EC 1.1.1.3), encoded by 152331_._12_._peg_._2295 or 152331_._12_._peg_._2295.
- NADP + L-Homoserine ⇌ NADPH + H+ + L-Aspartate4-semialdehyde in the cytosol. L-Homoserine:NADP+ oxidoreductase (EC 1.1.1.3), encoded by 152331_._12_._peg_._2295 or 152331_._12_._peg_._2295.
- ATP + Glycerate ⇌ ADP + H+ + 3-Phosphoglycerate in the cytosol. ATP:(R)-glycerate 3-phosphotransferase (EC 2.7.1.31), encoded by 152331_._12_._peg_._2218.
- NAD + 3-Phosphoglycerate ⇌ NADH + H+ + 3-Phosphonooxypyruvate in the cytosol. 3-Phospho-D-glycerate:NAD+ 2-oxidoreductase (EC 1.1.1.95), encoded by 152331_._12_._peg_._1097 or 152331_._12_._peg_._1116 or 152331_._12_._peg_._1468 or 152331_._12_._peg_._2171 or 152331_._12_._peg_._725 or 152331_._12_._peg_._84 or 152331_._12_._peg_._893.
- 2-Oxoglutarate + phosphoserine ⇌ L-Glutamate + 3-Phosphonooxypyruvate in the cytosol. 3-Phosphoserine:2-oxoglutarate aminotransferase (EC 2.6.1.52), encoded by 152331_._12_._peg_._1098.
- NADP + Glycerate ⇌ NADPH + H+ + Hydroxypyruvate in the cytosol. D-Glycerate:NADP+ 2-oxidoreductase (EC 1.1.1.79, 1.1.1.81), encoded by 152331_._12_._peg_._2450 or 152331_._12_._peg_._2450.
- NAD + Glycerate ⇌ NADH + H+ + Hydroxypyruvate in the cytosol. D-Glycerate:NAD+ 2-oxidoreductase (EC 1.1.1.26, 1.1.1.29, 1.1.1.81), encoded by 152331_._12_._peg_._2450 or 152331_._12_._peg_._2450 or 152331_._12_._peg_._2450.
- ATP + L-Homoserine ⇌ ADP + H+ + O-Phospho-L-homoserine in the cytosol. ATP:L-homoserine O-phosphotransferase (EC 2.7.1.39), encoded by 152331_._12_._peg_._2293 or 152331_._12_._peg_._52.
- H2O + O-Phospho-L-homoserine → Phosphate + L-Threonine in the cytosol. O-phospho-L-homoserine phosphate-lyase (adding water;L-threonine-forming) (EC 4.2.3.1, 4.2.99.2), encoded by 152331_._12_._peg_._2294.
- NADP + Choline ⇌ NADPH + H+ + Betaine aldehyde in the cytosol. rxn12191 (EC 1.1.1.-, 1.1.1.1), encoded by 152331_._12_._peg_._1305 or 152331_._12_._peg_._142 or 152331_._12_._peg_._1421 or 152331_._12_._peg_._347 or 152331_._12_._peg_._724.
- NAD + Choline ⇌ NADH + H+ + Betaine aldehyde in the cytosol. choline dehydrogenase (EC 1.1.1.1), encoded by 152331_._12_._peg_._1305 or 152331_._12_._peg_._142 or 152331_._12_._peg_._1421 or 152331_._12_._peg_._347 or 152331_._12_._peg_._724.
- D-Serine → NH3 + Pyruvate in the cytosol. D-serine ammonia-lyase (EC 4.3.1.18), encoded by 152331_._12_._peg_._2340.
- S-Adenosyl-homocysteine + H+ + Sarcosine → S-Adenosyl-L-methionine + Glycine in the cytosol. S-Adenosyl-L-methionine:glycine N-methyltransferase (EC 2.1.1.156, 2.1.1.162, 2.1.1.20), no gene assigned.
- H2O + Glycine + 5-10-Methylenetetrahydrofolate ⇌ L-Serine + Tetrahydrofolate in the cytosol. 5,10-Methylenetetrahydrofolate:glycine hydroxymethyltransferase (EC 2.1.2.1), encoded by 152331_._12_._peg_._678.
- L-Serine + Indoleglycerol phosphate → H2O + L-Tryptophan + Glyceraldehyde3-phosphate in the cytosol. L-serine hydro-lyase [adding 1-C-(indol-3-yl)glycerol 3-phosphate; L-tryptophan and glyceraldehyde-3-phosphate-forming] (EC 4.2.1.20), encoded by 152331_._12_._peg_._2387 and 152331_._12_._peg_._2388.
- Tetrahydrofolate + S-Aminomethyldihydrolipoylprotein → NH3 + 5-10-Methylenetetrahydrofolate + Dihydrolipolprotein in the cytosol. S-aminomethyldihydrolipoylprotein:(6S)-tetrahydrofolate aminomethyltransferase (ammonia-forming) (EC 2.1.2.10), encoded by 152331_._12_._peg_._1736.

Genes: 152331_._12_._peg_._1968, 152331_._12_._peg_._2296, 152331_._12_._peg_._1278, 152331_._12_._peg_._2218, 152331_._12_._peg_._678, 152331_._12_._peg_._2295, 152331_._12_._peg_._1960, 152331_._12_._peg_._2450, 152331_._12_._peg_._2293, 152331_._12_._peg_._52, 152331_._12_._peg_._1305, 152331_._12_._peg_._142, 152331_._12_._peg_._1421, 152331_._12_._peg_._347, 152331_._12_._peg_._724, 152331_._12_._peg_._2294, 152331_._12_._peg_._1097, 152331_._12_._peg_._1116, 152331_._12_._peg_._1468, 152331_._12_._peg_._2171, 152331_._12_._peg_._725, 152331_._12_._peg_._84, 152331_._12_._peg_._893, 152331_._12_._peg_._1736, 152331_._12_._peg_._2340, 152331_._12_._peg_._2387, 152331_._12_._peg_._2388, 152331_._12_._peg_._1098

Subsystem: Glycine, serine and threonine metabolism